A KEGG organism pathway
Organism: Novosphingobium sp. EMRT-2 (Prokaryotes > Bacteria > Alphaproteobacteria > Novosphingobium)
Genes are placed on KEGG's reference pathway by orthology. The organism may not use every step.

Reaction sequence 1 (genes listed for only part of it)
1. D-Erythrose 4-phosphate <=> 4-Phospho-D-erythronate. Reaction R01825. No gene is listed for this step.
2. 4-Phospho-D-erythronate <=> 2-Oxo-3-hydroxy-4-phosphobutanoate. Reaction R04210. No gene is listed for this step.
3. 2-Oxo-3-hydroxy-4-phosphobutanoate <=> O-Phospho-4-hydroxy-L-threonine. O-Phospho-4-hydroxy-L-threonine + 2-Oxoglutarate <=> 2-Oxo-3-hydroxy-4-phosphobutanoate + L-Glutamate (R05085, EC 2.6.1.52). Catalysed by phosphoserine aminotransferase: FA702_14350.
4. O-Phospho-4-hydroxy-L-threonine => 2-Amino-3-oxo-4-phosphonooxybutyrate. O-Phospho-4-hydroxy-L-threonine + NAD+ <=> 2-Amino-3-oxo-4-phosphonooxybutyrate + NADH + H+ (R05681, EC 1.1.1.262). Catalysed by 4-hydroxythreonine-4-phosphate dehydrogenase: pdxA (FA702_14150).
5. 2-Amino-3-oxo-4-phosphonooxybutyrate => 3-Amino-2-oxopropyl phosphate. 2-Amino-3-oxo-4-phosphonooxybutyrate <=> 3-Amino-2-oxopropyl phosphate + CO2 (R07406, EC 1.1.1.262). Catalysed by 4-hydroxythreonine-4-phosphate dehydrogenase: pdxA.
6. 3-Amino-2-oxopropyl phosphate => Pyridoxine phosphate. 3-Amino-2-oxopropyl phosphate + 1-Deoxy-D-xylulose 5-phosphate <=> Pyridoxine phosphate + Orthophosphate + 2 H2O (R05838, EC 2.6.99.2). Catalysed by pyridoxine 5-phosphate synthase: FA702_14480.
7. Pyridoxine phosphate => Pyridoxal phosphate. Pyridoxine phosphate + Oxygen <=> Hydrogen peroxide + Pyridoxal phosphate (R00278, EC 1.4.3.5). Catalysed by pyridoxamine 5'-phosphate oxidase: pdxH (FA702_11880).

Further reactions
O-Phospho-4-hydroxy-L-threonine => 4-Hydroxy-L-threonine. O-Phospho-4-hydroxy-L-threonine + H2O <=> 4-Hydroxy-L-threonine + Orthophosphate (R05086, EC 4.2.3.1). Catalysed by threonine synthase: FA702_14530.
Pyridoxine <=> Pyridoxal. Pyridoxine + NADP+ <=> Pyridoxal + NADPH + H+ (R01708, EC 1.1.1.65). Catalysed by pyridoxine 4-dehydrogenase: FA702_07450.
Pyridoxine <=> Pyridoxal. Pyridoxine + Oxygen <=> Pyridoxal + Hydrogen peroxide (R01711, EC 1.4.3.5). Catalysed by pyridoxamine 5'-phosphate oxidase: pdxH.
Pyridoxamine phosphate => Pyridoxal phosphate. Pyridoxamine phosphate + H2O + Oxygen <=> Pyridoxal phosphate + Ammonia + Hydrogen peroxide (R00277, EC 1.4.3.5). Catalysed by pyridoxamine 5'-phosphate oxidase: pdxH.
Pyridoxamine <=> Pyridoxal. Pyridoxamine + H2O + Oxygen <=> Pyridoxal + Ammonia + Hydrogen peroxide (R01710, EC 1.4.3.5). Catalysed by pyridoxamine 5'-phosphate oxidase: pdxH.

Name of this pathway: Vitamin B6 metabolism - Novosphingobium sp. EMRT-2
KEGG pathway nor00750
Class: Metabolism > Metabolism of cofactors and vitamins
